Mus musculus (SchroederLabWSU/ecMMU1868-TPS): D-alanine metabolism
Organism: Mus musculus
6 reactions and 3 genes.

1. D-Alanine transport to perixosome (DALAxt)
   D-Alanine [cytoplasm] => D-Alanine [peroxisome]

2. D-Alanine Oxidase (x) (DALAOXx), EC 1.4.3.19, 1.4.3.3
   D-Alanine [peroxisome] + Water [peroxisome] + Oxygen [peroxisome] + 0.646125 prot_A0A0G2JFX0 [cytoplasm] => Hydrogen Peroxide [peroxisome] + Ammonium [peroxisome] + Pyruvate [peroxisome]
   Genes: Dao

3. Pyruvate peroxisomal transport via proton symport (reversible) (PYRt2p_REV_EXP_1)
   Proton [peroxisome] + 0.691672 prot_P53986 [cytoplasm] + Pyruvate [peroxisome] => Proton [cytoplasm] + Pyruvate [cytoplasm]
   Genes: Slc16a1

4. Pyruvate peroxisomal transport via proton symport (PYRt2p_EXP_1)
   Proton [cytoplasm] + 0.691672 prot_P53986 [cytoplasm] + Pyruvate [cytoplasm] => Proton [peroxisome] + Pyruvate [peroxisome]
   Genes: Slc16a1

5. Pyruvate peroxisomal transport via proton symport (reversible) (PYRt2p_REV_EXP_2)
   Proton [peroxisome] + 14.7256 prot_O70451 [cytoplasm] + Pyruvate [peroxisome] => Proton [cytoplasm] + Pyruvate [cytoplasm]
   Genes: Slc16a7

6. Pyruvate peroxisomal transport via proton symport (PYRt2p_EXP_2)
   Proton [cytoplasm] + 14.7256 prot_O70451 [cytoplasm] + Pyruvate [cytoplasm] => Proton [peroxisome] + Pyruvate [peroxisome]
   Genes: Slc16a7

Genes: Dao, Slc16a1, Slc16a7